Nucleotide interconversion in Salmonella enterica subsp enterica serovar Heidelberg str 41563
Subsystem of AGORA2 Salmonella enterica subsp enterica serovar Heidelberg str 41563, a genome-scale metabolic model of Salmonella enterica subsp enterica serovar Heidelberg str 41563, version 2.01. It holds 84 reactions and 70 genes.

1. 2,3-Cyclic UMP 3-nucleotidohydrolase (23PDE2), EC 3.1.4.16
   2,3-cyclic UMP(1-) + Water => 3-UMP(2-) + proton  (cytosol)
   Genes: SEEH1563_RS28230 or WP_000589397.1
   MetaNetX MNXR34

2. 2,3-Cyclic CMP 3-nucleotidohydrolase (23PDE4), EC 3.1.4.16
   2,3-Cyclic CMP + Water => 3-cmp + proton  (cytosol)
   Genes: SEEH1563_RS28230 or WP_000589397.1
   MetaNetX MNXR35

3. 2,3-Cyclic AMP 3-nucleotidohydrolase (23PDE7), EC 3.1.4.16
   2,3-Cyclic AMP + Water => 3-AMP(2-) + proton  (cytosol)
   Genes: WP_000589397.1 or SEEH1563_RS28230
   MetaNetX MNXR36

4. 2,3-Cyclic GMP 3-nucleotidohydrolase (23PDE9), EC 3.1.4.16
   2,3-Cyclic GMP + Water => 3-GMP + proton  (cytosol)
   Genes: SEEH1563_RS28230 or WP_000589397.1
   MetaNetX MNXR37

5. Adenylate Kinase (ADK1), EC 2.7.4.3
   AMP + ATP <=> 2 ADP  (cytosol)
   Genes: 1124941.3.1955_17.peg
   Rhea 12976; KEGG R00127; MetaNetX MNXR95450

6. Adentylate Kinase (GTP) (ADK3), EC 2.7.4.10, 2.7.4.4
   AMP + GTP <=> ADP + GDP  (cytosol)
   Genes: 1124941.3.1955_17.peg
   MetaNetX MNXR95452

7. Adenylate Cyclase (ADNCYC), EC 4.6.1.1
   ATP => 3,5-cyclic AMP(1-) + Diphosphate  (cytosol)
   Genes: (SEEH1563_RS43950 or SEEH1563_RS31905 or WP_000281718.1) or (SEEH1563_RS31905 or SEEH1563_RS43950 or WP_000281718.1)
   Rhea 15392; KEGG R00089; MetaNetX MNXR95444

8. 3, 5-Cyclic-Nucleotide Phosphodiesterase (PDE1), EC 3.1.4.17, 3.1.4.53
   3,5-cyclic AMP(1-) + Water => AMP + proton  (cytosol)
   Genes: SEEH1563_RS41585 or SEEH1563_RS43855
   Rhea 25280; KEGG R00191; MetaNetX MNXR95886

9. ADPribose Diphosphatase (ADPRDP), EC 3.6.1.13
   ADPribose + Water => AMP + 2 proton + alpha-D-Ribose 5-phosphate  (cytosol)
   Genes: SEEH1563_RS43865
   MetaNetX MNXR95480

10. AMP nucleosidase (AMPN), EC 3.2.2.4
   AMP + Water => Adenine + alpha-D-Ribose 5-phosphate  (cytosol)
   Genes: SEEH1563_RS38185 or WP_000428191.1
   MetaNetX MNXR68363

11. Purine-Nucleoside Phosphorylase (Adenosine) (PUNP1), EC 2.4.2.1
   Adenosine + hydrogenphosphate <=> Adenine + alpha-D-Ribose 1-phosphate  (cytosol)
   Genes: SEEH1563_RS30445 or SEEH1563_RS29390 or (WP_001119748.1 or WP_000224870.1)
   Rhea 27645; KEGG R01561; MetaNetX MNXR103343

12. Purine-Nucleoside Phosphorylase (Xanthosine) (PUNP7), EC 2.4.2.-, 2.4.2.1
   hydrogenphosphate + xanthosine <=> alpha-D-Ribose 1-phosphate + Xanthine  (cytosol)
   Genes: SEEH1563_RS30445 or SEEH1563_RS29390 or (WP_001119748.1 or WP_000224870.1)
   Rhea 27641; KEGG R02297; MetaNetX MNXR103349

13. Ap4A hydrolase (AP4AH), EC 3.6.1.41
   P(1),P(4)-bis(5-adenosyl) tetraphosphate(4-) + Water => 2 ADP + 2 proton  (cytosol)
   Genes: SEEH1563_RS45075
   MetaNetX MNXR734

14. 3, 5-Bisphosphate Nucleotidase (BPNT), EC 3.1.3.7, 3.1.3.97
   Water + adenosine 3,5-bismonophosphate(4-) => AMP + hydrogenphosphate  (cytosol)
   Genes: SEEH1563_RS28225
   Rhea 10043; KEGG R00188; MetaNetX MNXR96321

15. 3,5-Cyclic-nucleotide 5-nucleotidohydrolase (CNNH)
   3,5-Cyclic nucleotide + Water <=> Nucleoside 5-phosphate  (cytosol)
   Genes: SEEH1563_RS41585 or SEEH1563_RS43855

16. ATPcytidine 5-Phosphotransferase (CYTDK1), EC 2.7.1.213, 2.7.1.48
   ATP + Cytidine => ADP + CMP + proton  (cytosol)
   Genes: SEEH1563_RS46845 or WP_000132082.1 or (SEEH1563_RS42770 or WP_000806780.1)
   Rhea 24677; KEGG R00513; MetaNetX MNXR97041

17. cytidine kinase (GTP) (CYTDK2), EC 2.7.1.213, 2.7.1.48
   Cytidine + GTP => CMP + GDP + proton  (cytosol)
   Genes: SEEH1563_RS46845 or WP_000132082.1 or (SEEH1563_RS42770 or WP_000806780.1)
   Rhea 28165; KEGG R00517; MetaNetX MNXR97042

18. Cytidylate Kinase (CMP) (CYTK1), EC 2.7.4.14, 2.7.4.25
   ATP + CMP <=> ADP + CDP  (cytosol)
   Genes: WP_000125007.1 or SEEH1563_RS30225
   Rhea 11603; KEGG R00512; MetaNetX MNXR97047

19. adenylate kinase (CTP) (ADK5)
   AMP + CTP <=> ADP + CDP  (cytosol)
   Genes: 1124941.3.1955_17.peg

20. Nucleoside-Diphosphate Kinase (ATP:CDP) (NDPK3), EC 2.7.4.6
   ATP + CDP <=> ADP + CTP  (cytosol)
   Genes: SEEH1563_RS40730 or WP_000963846.1
   Rhea 25240; KEGG R00570; MetaNetX MNXR101936

21. dCTP deaminase (DCTPD2), EC 3.5.4.13
   CTP + Water + proton => Ammonium + UTP  (cytosol)
   Genes: SEEH1563_RS46850 or WP_001234783.1
   MetaNetX MNXR82167

22. CTP Synthase (NH3) (CTPS1), EC 6.3.4.2
   ATP + Ammonium + UTP => ADP + CTP + 2 proton + hydrogenphosphate  (cytosol)
   Genes: SEEH1563_RS42610 or (SEEH1563_RS28990 or WP_000207660.1)
   Rhea 16600; KEGG R00571; MetaNetX MNXR96944

23. ribonucleoside-triphosphate reductase (CTP) (RNTR3), EC 1.17.4.2
   CTP + Reduced thioredoxin => dCTP + Water + Oxidized thioredoxin  (cytosol)
   Genes: SEEH1563_RS28085
   KEGG R02022; MetaNetX MNXR104076

24. adenylate kinase (dCTP) (ADK8)
   AMP + dCTP <=> ADP + dCDP  (cytosol)
   Genes: 1124941.3.1955_17.peg

25. Cytidylate Kinase (dCMP) (CYTK2), EC 2.7.4.13, 2.7.4.14, 2.7.4.25
   ATP + dCMP <=> ADP + dCDP  (cytosol)
   Genes: WP_000125007.1 or SEEH1563_RS30225
   Rhea 25097; KEGG R01665; MetaNetX MNXR97053

26. Nucleoside-Diphosphate Kinase (ATP:dCDP) (NDPK7), EC 2.7.4.6
   ATP + dCDP <=> ADP + dCTP  (cytosol)
   Genes: SEEH1563_RS40730 or WP_000963846.1
   Rhea 27681; KEGG R02326; MetaNetX MNXR101939

27. dCTP deaminase (DCTPD), EC 3.5.4.13
   dCTP + Water + proton => dUTP + Ammonium  (cytosol)
   Genes: WP_001234783.1 or SEEH1563_RS46850
   Rhea 22683; KEGG R02325; MetaNetX MNXR97201

28. adenylate kinase (dUTP) (ADK11)
   AMP + dUTP <=> ADP + dUDP  (cytosol)
   Genes: 1124941.3.1955_17.peg

29. Nucleoside-Diphosphate Kinase (ATP:dUDP) (NDPK6), EC 2.7.4.6
   ATP + dUDP <=> ADP + dUTP  (cytosol)
   Genes: SEEH1563_RS40730 or WP_000963846.1
   Rhea 28585; KEGG R02331; MetaNetX MNXR101938

30. ATP:dUMP Phosphotransferase (URIDK3), EC 3.2.1.18
   ATP + dUMP <=> ADP + dUDP  (cytosol)
   Genes: WP_000046966.1 or SEEH1563_RS40300
   MetaNetX MNXR70065

31. UTPcytidine 5-phosphotransferase (CYTDK4), EC 2.7.1.48
   Cytidine + UTP => CMP + proton + UDP  (cytosol)
   Genes: SEEH1563_RS46845 or WP_000132082.1 or (WP_000806780.1 or SEEH1563_RS42770)
   MetaNetX MNXR73672

32. Nucleoside-Diphosphate Kinase (ATP:UDP) (NDPK2), EC 2.7.4.6
   ATP + UDP <=> ADP + UTP  (cytosol)
   Genes: 1124941.3.3331_16.peg
   Rhea 25101; KEGG R00156; MetaNetX MNXR101935

33. ribonucleoside-triphosphate reductase (UTP) (RNTR4), EC 1.17.4.2
   Reduced thioredoxin + UTP => dUTP + Water + Oxidized thioredoxin  (cytosol)
   Genes: SEEH1563_RS28085
   KEGG R02023; MetaNetX MNXR104079

34. Uridine triphosphate:AMP phosphotransferase (UTPATPT), EC 2.7.4.10
   AMP + UTP <=> ADP + UDP  (cytosol)
   Genes: 1124941.3.1955_17.peg
   MetaNetX MNXR73615

35. Ribonucleoside-Diphosphate Reductase (CDP) (RNDR3), EC 1.17.4.1
   CDP + Reduced thioredoxin => dCDP + Water + Oxidized thioredoxin  (cytosol)
   Genes: SEEH1563_RS36135 or (SEEH1563_RS37875 and SEEH1563_RS37885 and SEEH1563_RS37880) or SEEH1563_RS36130
   KEGG R02024; MetaNetX MNXR104064

36. Deoxyguanylate Kinase (dGMP:ATP) (DGK1), EC 2.7.4.12, 2.7.4.13, 2.7.4.8
   ATP + dGMP <=> ADP + dGDP  (cytosol)
   Genes: (WP_000046966.1 or SEEH1563_RS40300) or (WP_000046966.1 or SEEH1563_RS40300)
   Rhea 12700; KEGG R02090; MetaNetX MNXR97320

37. adenylate kinase (dGTP) (ADK9)
   AMP + dGTP <=> ADP + dGDP  (cytosol)
   Genes: 1124941.3.1955_17.peg

38. Nucleoside-Diphosphate Kinase (ATP:dGDP) (NDPK5), EC 2.7.4.6
   ATP + dGDP <=> ADP + dGTP  (cytosol)
   Genes: SEEH1563_RS40730 or WP_000963846.1
   Rhea 27693; KEGG R01857; MetaNetX MNXR96118

39. Nucleoside triphosphate tripolyhydrolase (NTPTP1), EC 3.1.5.1
   dGTP + Water => Deoxyguanosine + triphosphate(5-)  (cytosol)
   Genes: WP_000146450.1
   MetaNetX MNXR69563

40. adenylate kinase (Inorganic triphosphate) (ADK2), EC 2.7.4.3
   AMP + triphosphate(5-) <=> ADP + Diphosphate  (cytosol)
   Genes: SEEH1563_RS48940 or SEEH1563_RS34400 or WP_001220237.1
   MetaNetX MNXR480

41. Deoxyuridine Kinase (ATP:Deoxyuridine) (DURIK1), EC 2.7.1.145, 2.7.1.21
   ATP + Deoxyuridine => ADP + dUMP + proton  (cytosol)
   Genes: (WP_000068097.1 or SEEH1563_RS26165) or WP_001173663.1
   Rhea 28209; KEGG R02099; MetaNetX MNXR97817

42. Thymidylate Synthase (TMDS), EC 2.1.1.45
   dUMP + 5,10-Methylenetetrahydrofolate => 7,8-Dihydrofolate + dTMP  (cytosol)
   Genes: 1124941.3.3803_20.peg
   KEGG R02101; MetaNetX MNXR104889

43. DTMP Kinase (DTMPK), EC 2.7.4.12, 2.7.4.13, 2.7.4.9
   ATP + dTMP => ADP + dTDP  (cytosol)
   Genes: WP_000535396.1 or SEEH1563_RS46000
   Rhea 13520; KEGG R02094; MetaNetX MNXR97804

44. adenylate kinase (dTTP) (ADK10)
   AMP + dTTP <=> ADP + dTDP  (cytosol)
   Genes: 1124941.3.1955_17.peg

45. Nucleoside-Diphosphate Kinase (ATP:dTDP) (NDPK4), EC 2.7.4.6
   ATP + dTDP <=> ADP + dTTP  (cytosol)
   Genes: SEEH1563_RS40730 or WP_000963846.1
   Rhea 27685; KEGG R02093; MetaNetX MNXR101937

46. Deoxyuridine Phosphorylase (DURIPP), EC 2.4.2.1, 2.4.2.2, 2.4.2.3, 2.4.2.4
   Deoxyuridine + hydrogenphosphate <=> 2-Deoxy-D-ribose 1-phosphate + uracil  (cytosol)
   Genes: SEEH1563_RS30445 or (WP_001119748.1 or WP_000224870.1)
   Rhea 22827; KEGG R02484; MetaNetX MNXR97818

47. guanosine-5-triphosphate,3-diphosphate diphosphatase (GTPDPDP), EC 3.6.1.40
   Guanosine 3-diphosphate 5-triphosphate + Water => proton + hydrogenphosphate + Guanosine 3,5-bis(diphosphate)  (cytosol)
   Genes: WP_001089451.1 or SEEH1563_RS32030
   MetaNetX MNXR69191

48. guanosine-3,5-bis(diphosphate) 3-diphosphatase (PPGPPDP), EC 3.1.7.2
   Water + Guanosine 3,5-bis(diphosphate) => GDP + Diphosphate  (cytosol)
   Genes: SEEH1563_RS40310 or SEEH1563_RS42670
   MetaNetX MNXR69771

49. Inosine hydrolase (INSH), EC 3.2.2.8
   Water + Inosine => Hypoxanthine + D-ribose  (cytosol)
   Genes: SEEH1563_RS30830
   MetaNetX MNXR69281

50. Nucleoside-Diphosphate Kinase (ATP:GDP) (NDPK1), EC 2.7.4.6
   ATP + GDP <=> ADP + GTP  (cytosol)
   Genes: SEEH1563_RS40730 or WP_000963846.1
   Rhea 27689; KEGG R00330; MetaNetX MNXR96119

51. Nucleoside-Diphosphate Kinase (ATP:DIDP) (NDPK10), EC 2.7.4.6
   ATP + dIDP <=> ADP + dITP(4-)  (cytosol)
   Genes: WP_000963846.1
   Rhea 30942; KEGG R03530; MetaNetX MNXR101934

52. ATP:nucleoside-phosphate phosphotransferase (NPPH)
   ATP + Nucleoside phosphate <=> ADP + Nucleoside diphosphate  (cytosol)
   Genes: SEEH1563_RS40300 or WP_000046966.1

53. 5-Nucleotidase (dAMP) (NTD6), EC 3.1.3.5, 3.1.3.89
   dAMP(2-) + Water => 2-deoxyadenosine + hydrogenphosphate  (cytosol)
   Genes: SEEH1563_RS34430 or SEEH1563_RS32865
   Rhea 29374; KEGG R02088; MetaNetX MNXR102036

54. Deoxyadenosine Deaminase (DADA), EC 3.5.4.4
   2-deoxyadenosine + Water + proton => Deoxyinosine + Ammonium  (cytosol)
   Genes: SEEH1563_RS27580 or WP_000565565.1
   Rhea 28193; KEGG R02556; MetaNetX MNXR97076

55. 5-Nucleotidase (AMP) (NTD7), EC 3.1.3.5
   AMP + Water => Adenosine + hydrogenphosphate  (cytosol)
   Genes: SEEH1563_RS34430 or SEEH1563_RS32865
   Rhea 29378; KEGG R00183; MetaNetX MNXR102037

56. Adenosine Kinase (ADNK1), EC 2.7.1.20, 2.7.1.74
   Adenosine + ATP => ADP + AMP + proton  (cytosol)
   Genes: WP_001270913.1 or SEEH1563_RS44815
   Rhea 20827; KEGG R00185; MetaNetX MNXR95456

57. 5-Nucleotidase (dGMP) (NTD8), EC 3.1.3.5, 3.1.3.89
   dGMP + Water => Deoxyguanosine + hydrogenphosphate  (cytosol)
   Genes: SEEH1563_RS34430 or SEEH1563_RS32865
   Rhea 29382; KEGG R01968; MetaNetX MNXR102038

58. 3, 5-Cyclic-Nucleotide Phosphodiesterase (PDE4), EC 3.1.4.17, 3.1.4.35
   3,5-cyclic GMP(1-) + Water => GMP + proton  (cytosol)
   Genes: SEEH1563_RS41585 or SEEH1563_RS43855
   Rhea 16960; KEGG R01234; MetaNetX MNXR100078

59. Guanylate Kinase (GMP:ATP) (GK1), EC 2.7.4.8
   ATP + GMP <=> ADP + GDP  (cytosol)
   Genes: (WP_000046966.1 or SEEH1563_RS40300) or (WP_000046966.1 or SEEH1563_RS40300)
   Rhea 20783; KEGG R00332; MetaNetX MNXR100144

60. guanylate kinase (GMPdATP) (GK2), EC 2.7.4.8
   dATP + GMP <=> dADP + GDP  (cytosol)
   Genes: SEEH1563_RS40300 or WP_000046966.1
   MetaNetX MNXR69139

61. adenylate kinase (dATP) (ADK7)
   AMP + dATP <=> ADP + dADP  (cytosol)
   Genes: 1124941.3.1955_17.peg

62. Nucleoside-Diphosphate Kinase (ATP:dADP) (NDPK8), EC 2.7.4.6
   ATP + dADP <=> ADP + dATP  (cytosol)
   Genes: SEEH1563_RS40730 or WP_000963846.1
   Rhea 27677; KEGG R01137; MetaNetX MNXR101940

63. ATP:AMP Phosphotransferase Ec:2.7.4.11 (r0345)
   ATP + dAMP(2-) <=> ADP + dADP  (cytosol)
   Genes: WP_001220237.1 or SEEH1563_RS34400 or SEEH1563_RS48940
   MetaNetX MNXR68634

64. GMP Reductase (GMPR), EC 1.7.1.7
   GMP + 2 proton + Nicotinamide adenine dinucleotide phosphate - reduced => IMP + Nicotinamide adenine dinucleotide phosphate + Ammonium  (cytosol)
   Genes: 1124941.3.4227.peg
   Rhea 17188; KEGG R01134; MetaNetX MNXR100382

65. Adenylosuccinate Synthase (ADSS), EC 6.3.4.4
   L-aspartate + GTP + IMP => N6-(1,2-Dicarboxyethyl)-AMP + GDP + 2 proton + hydrogenphosphate  (cytosol)
   Genes: 1124941.3.703.peg or 1124941.3.704.peg
   Rhea 15756; KEGG R01135; MetaNetX MNXR95495

66. IMP Dehydrogenase (IMPD), EC 1.1.1.205
   Water + IMP + Nicotinamide adenine dinucleotide => proton + Nicotinamide adenine dinucleotide - reduced + Xanthosine 5-phosphate  (cytosol)
   Genes: 1124941.3.986_19.peg
   Rhea 11711; KEGG R01130; MetaNetX MNXR100830

67. GMP Synthase (GMPS2), EC 6.3.5.2
   ATP + L-glutamine + Water + Xanthosine 5-phosphate => AMP + L-glutamate + GMP + 2 proton + Diphosphate  (cytosol)
   Genes: 1124941.3.987_17.peg
   Rhea 11683; KEGG R01231; MetaNetX MNXR100384

68. 5-Nucleotidase (GMP) (NTD9), EC 3.1.3.5
   GMP + Water => Guanosine + hydrogenphosphate  (cytosol)
   Genes: SEEH1563_RS34430 or SEEH1563_RS32865
   Rhea 27717; KEGG R01227; MetaNetX MNXR100381

69. Guanosine ribohydrolase (GNNUC), EC 3.2.2.1
   Guanosine + Water => Guanine + D-ribose  (cytosol)
   Genes: SEEH1563_RS30830
   MetaNetX MNXR69180

70. guanosine kinase (GSNK), EC 2.7.1.73
   ATP + Guanosine => ADP + GMP + proton  (cytosol)
   Genes: SEEH1563_RS34415
   MetaNetX MNXR2817

71. Guanosine Aminohydrolase (r1384), EC 3.5.4.15
   Guanosine + Water + proton <=> Ammonium + xanthosine  (cytosol)
   Genes: SEEH1563_RS38490
   KEGG R02145; MetaNetX MNXR105466

72. Xanthosine hydrolase (XTSNH), EC 3.2.2.8
   Water + xanthosine => D-ribose + Xanthine  (cytosol)
   Genes: SEEH1563_RS30830
   MetaNetX MNXR70077

73. 5-Nucleotidase (XMP) (NTD10), EC 3.1.3.5
   Water + Xanthosine 5-phosphate => hydrogenphosphate + xanthosine  (cytosol)
   Genes: SEEH1563_RS34430 or SEEH1563_RS32865
   Rhea 28533; KEGG R02719; MetaNetX MNXR102029

74. Ribonucleoside-Diphosphate Reductase (ADP) (RNDR1), EC 1.17.4.1
   ADP + Reduced thioredoxin => dADP + Water + Oxidized thioredoxin  (cytosol)
   Genes: SEEH1563_RS36135 or (SEEH1563_RS37885 and SEEH1563_RS37875 and SEEH1563_RS37880) or SEEH1563_RS36130
   KEGG R02017; MetaNetX MNXR104060

75. Ribonucleoside-Diphosphate Reductase (GDP) (RNDR2), EC 1.17.4.1
   GDP + Reduced thioredoxin => dGDP + Water + Oxidized thioredoxin  (cytosol)
   Genes: SEEH1563_RS36135 or (SEEH1563_RS37875 and SEEH1563_RS37885 and SEEH1563_RS37880) or SEEH1563_RS36130
   KEGG R02019; MetaNetX MNXR104062

76. Ribonucleoside-Diphosphate Reductase (UDP) (RNDR4), EC 1.17.4.1
   Reduced thioredoxin + UDP => dUDP + Water + Oxidized thioredoxin  (cytosol)
   Genes: SEEH1563_RS36135 or (SEEH1563_RS37880 and SEEH1563_RS37875 and SEEH1563_RS37885) or SEEH1563_RS36130
   KEGG R02018; MetaNetX MNXR104066

77. ribonucleoside-triphosphate reductase (ATP) (RNTR1), EC 1.17.4.2
   ATP + Reduced thioredoxin => dATP + Water + Oxidized thioredoxin  (cytosol)
   Genes: SEEH1563_RS28085
   KEGG R02014; MetaNetX MNXR104070

78. ribonucleoside-triphosphate reductase (GTP) (RNTR2), EC 1.17.4.2
   GTP + Reduced thioredoxin => dGTP + Water + Oxidized thioredoxin  (cytosol)
   Genes: SEEH1563_RS28085
   KEGG R02020; MetaNetX MNXR104073

79. Sulfate Adenylyltransferase (SADT), EC 2.7.7.4
   ATP + proton + sulfate => 5-adenylyl sulfate(2-) + Diphosphate  (cytosol)
   Genes: 1124941.3.3713_9.peg or 1124941.3.3714_10.peg
   KEGG R00529; MetaNetX MNXR104240

80. Adenylyl-Sulfate Kinase (ADSK), EC 2.7.1.25
   5-adenylyl sulfate(2-) + ATP => ADP + proton + Phosphoadenosine phosphosulfate  (cytosol)
   Genes: 1124941.3.3712.peg
   Rhea 24155; KEGG R00509; MetaNetX MNXR95159

81. Thymidine Kinase (ATP:Thymidine) (TMDK1), EC 2.7.1.145, 2.7.1.21
   ATP + Thymidine => ADP + dTMP + proton  (cytosol)
   Genes: (SEEH1563_RS26165 or WP_000068097.1) or WP_001173663.1
   KEGG R01567; MetaNetX MNXR104885

82. UMP Kinase (UMPK), EC 2.7.4.14, 2.7.4.22, 2.7.4.4
   ATP + UMP <=> ADP + UDP  (cytosol)
   Genes: (SEEH1563_RS34400 or SEEH1563_RS48940 or WP_001220237.1) or (WP_000046966.1 or SEEH1563_RS40300)
   KEGG R00158; MetaNetX MNXR105118

83. ITPcytidine 5-phosphotransferase (CYTDK3), EC 2.7.4.14
   Cytidine + ITP(3-) => CMP + proton + IDP(3-)  (cytosol)
   Genes: (WP_000125007.1 or SEEH1563_RS30225) or (SEEH1563_RS42770 or WP_000806780.1)
   MetaNetX MNXR73711

84. Nucleoside-Diphosphate Kinase (ATP:IDP) (NDPK9), EC 2.7.4.6
   ATP + IDP(3-) <=> ADP + ITP(3-)  (cytosol)
   Genes: SEEH1563_RS40730 or WP_000963846.1
   Rhea 30350; KEGG R00722; MetaNetX MNXR101941